A KEGG organism pathway
Organism: Halopseudomonas phragmitis (Prokaryotes > Bacteria > other Gammaproteobacteria > Halopseudomonas)
Derived from the reference map by orthology, which does not show that the pathway is active here.
Only part of this genome's gene assignments is listed here.

[Reactions]
IMP => Inosine. IMP + H2O <=> Inosine + Orthophosphate (R01126, EC 3.1.3.5, 3.1.3.-). Catalysed by 5'-nucleotidase / UDP-sugar diphosphatase: BVH74_15280; GMP/IMP 5'-nucleotidase: BVH74_07685.
AMP => Adenosine. AMP + H2O <=> Adenosine + Orthophosphate (R00183, EC 3.1.3.5). Catalysed by 5'-nucleotidase / UDP-sugar diphosphatase: BVH74_15280.
UTP => CTP. ATP + UTP + Ammonia <=> ADP + Orthophosphate + CTP (R00571, EC 6.3.4.2). Catalysed by CTP synthase: pyrG (BVH74_00150).
UTP => CTP. ATP + UTP + L-Glutamine + H2O <=> ADP + Orthophosphate + CTP + L-Glutamate (R00573, EC 6.3.4.2). Catalysed by CTP synthase: pyrG.
GMP => Guanosine. GMP + H2O <=> Guanosine + Orthophosphate (R01227, EC 3.1.3.5, 3.1.3.-). Catalysed by 5'-nucleotidase / UDP-sugar diphosphatase: BVH74_15280; GMP/IMP 5'-nucleotidase: BVH74_07685.
AMP => Adenine. AMP + H2O <=> Adenine + D-Ribose 5-phosphate (R00182, EC 3.2.2.4). Catalysed by pyrimidine/purine-5'-nucleotide nucleosidase: BVH74_11315.
dGTP => Deoxyguanosine. dGTP + H2O <=> Deoxyguanosine + Triphosphate (R01856, EC 3.1.5.1). Catalysed by dGTPase: BVH74_15285.
dGMP => Deoxyguanosine. dGMP + H2O <=> Deoxyguanosine + Orthophosphate (R01968, EC 3.1.3.5, 3.1.3.89). Catalysed by 5'-nucleotidase: BVH74_18295; 5'-nucleotidase / UDP-sugar diphosphatase: BVH74_15280.
CMP => Cytosine. CMP + H2O <=> Cytosine + D-Ribose 5-phosphate (R00510, EC 3.2.2.10). Catalysed by pyrimidine/purine-5'-nucleotide nucleosidase: BVH74_11315.
Uracil => UMP. UMP + Diphosphate <=> Uracil + 5-Phospho-alpha-D-ribose 1-diphosphate (R00966, EC 2.4.2.9). Catalysed by uracil phosphoribosyltransferase: BVH74_01505; pyrimidine operon attenuation protein / uracil phosphoribosyltransferase: BVH74_05900.
UMP => Uridine. UMP + H2O <=> Uridine + Orthophosphate (R00963, EC 3.1.3.5). Catalysed by 5'-nucleotidase / UDP-sugar diphosphatase: BVH74_15280.
UMP => Uracil. UMP + H2O <=> Uracil + D-Ribose 5-phosphate (R12955, EC 3.2.2.10). Catalysed by pyrimidine/purine-5'-nucleotide nucleosidase: BVH74_11315.
CMP => Cytidine. CMP + H2O <=> Cytidine + Orthophosphate (R00511, EC 3.1.3.5). Catalysed by 5'-nucleotidase / UDP-sugar diphosphatase: BVH74_15280.
dUMP => Deoxyuridine. dUMP + H2O <=> Deoxyuridine + Orthophosphate (R02102, EC 3.1.3.5, 3.1.3.89). Catalysed by 5'-nucleotidase: BVH74_18295; 5'-nucleotidase / UDP-sugar diphosphatase: BVH74_15280.
dCMP => Deoxycytidine. dCMP + H2O <=> Deoxycytidine + Orthophosphate (R01664, EC 3.1.3.5, 3.1.3.89). Catalysed by 5'-nucleotidase: BVH74_18295; 5'-nucleotidase / UDP-sugar diphosphatase: BVH74_15280.
dTMP => Thymidine. dTMP + H2O <=> Thymidine + Orthophosphate (R01569, EC 3.1.3.5, 3.1.3.89). Catalysed by 5'-nucleotidase: BVH74_18295; 5'-nucleotidase / UDP-sugar diphosphatase: BVH74_15280.
dTMP => Thymine. dTMP + H2O <=> Thymine + 2-Deoxy-D-ribose 1-phosphate (R12956, EC 3.2.2.10). Catalysed by pyrimidine/purine-5'-nucleotide nucleosidase: BVH74_11315.
Xanthosine 5'-phosphate => Xanthosine. Xanthosine 5'-phosphate + H2O <=> Xanthosine + Orthophosphate (R02719, EC 3.1.3.5). Catalysed by 5'-nucleotidase / UDP-sugar diphosphatase: BVH74_15280.
2'-Deoxyinosine 5'-phosphate => Deoxyinosine. 2'-Deoxyinosine 5'-phosphate + H2O <=> Deoxyinosine + Orthophosphate (R12958, EC 3.1.3.5, 3.1.3.89). Catalysed by 5'-nucleotidase: BVH74_18295; 5'-nucleotidase / UDP-sugar diphosphatase: BVH74_15280.
dAMP => Deoxyadenosine. dAMP + H2O <=> Deoxyadenosine + Orthophosphate (R02088, EC 3.1.3.5, 3.1.3.89). Catalysed by 5'-nucleotidase: BVH74_18295; 5'-nucleotidase / UDP-sugar diphosphatase: BVH74_15280.

The pathway described above: Nucleotide metabolism - Halopseudomonas phragmitis
KEGG pathway ppha01232
Class: Pathway map
